A KEGG organism pathway
Organism: Xanthomonas citri pv. citri mf20 (Prokaryotes > Bacteria > other Gammaproteobacteria > Xanthomonas)
Projected from a reference pathway through KEGG orthologs, so not all of it need apply to this organism.

## Reactions
* epsilon-Caprolactone => 6-Hydroxyhexanoic acid. epsilon-Caprolactone + H2O <=> 6-Hydroxyhexanoic acid (R03751, EC 3.1.1.17). Catalysed by gluconolactonase: J172_00661, J172_04419.
* 5-Carboxy-2-pentenoyl-CoA => (3S)-3-Hydroxyadipyl-CoA. 5-Carboxy-2-pentenoyl-CoA + H2O <=> (3S)-3-Hydroxyadipyl-CoA (R06942, EC 4.2.1.17). Catalysed by 3-hydroxyacyl-CoA dehydrogenase / enoyl-CoA hydratase / 3-hydroxybutyryl-CoA epimerase: J172_01453.
* (3S)-3-Hydroxyadipyl-CoA => 3-Oxoadipyl-CoA. (3S)-3-Hydroxyadipyl-CoA + NAD+ <=> 3-Oxoadipyl-CoA + NADH + H+ (R06941, EC 1.1.1.35). Catalysed by 3-hydroxyacyl-CoA dehydrogenase / enoyl-CoA hydratase / 3-hydroxybutyryl-CoA epimerase: J172_01453.

## Compounds on the reference map, across all species
Cyclohexanone; Cyclohexylamine; Cyclohexanol; 2-Hydroxycyclohexan-1-one; N-(6-Aminohexanoyl)-6-aminohexanoate; epsilon-Caprolactone; 3-Oxoadipyl-CoA; 6-Aminohexanoate; Cyclohexylsulfamate; 6-Hydroxyhexan-6-olide; trans-1,2-Cyclohexanediol; 1,8-Diazacyclotetradecane-2,9-dione; Adipate semialdehyde; 6-Hydroxyhexanoic acid; Adipate; Cyclohexane-1,2-dione; epsilon-Caprolactam; Cyclohexane; N-Cyclohexylformamide; Cyclohexyl isocyanide; cis-1,2-Cyclohexanediol; Adipyl-CoA; 5-Carboxy-2-pentenoyl-CoA; (3S)-3-Hydroxyadipyl-CoA; [N-(6-Aminohexanoyl)]n; 6-Aminohexanoate cyclic oligomer

This pathway is Caprolactam degradation - Xanthomonas citri pv. citri mf20.
KEGG pathway xcf00930
Class: Metabolism > Xenobiotics biodegradation and metabolism

## Related pathways
* Benzoate degradation
